One subsystem of EMBL GEMs Blattabacterium sp Cryptocercus punctulatus str Cpu, a genome-scale metabolic model of Blattabacterium sp Cryptocercus punctulatus str Cpu: 4 reactions and 1 gene.
The model file names no subsystems; reactions are grouped by the subsystem or pathway that their identifiers have in BiGG, VMH, KEGG or MetaCyc, so a group may be only a fragment of its pathway.

1. Leucine transaminase, EC 2.6.1.67
   2-Oxoglutarate + L-Leucine ⇌ 4-Methyl-2-oxopentanoate + L-Glutamate  (cytosol)
   Genes: WP_041178635.1

2. L leucine dehydrogenase, EC 1.4.1.9
   H2O + L-Leucine + Nicotinamide adenine dinucleotide ⇌ 4-Methyl-2-oxopentanoate + H+ + Nicotinamide adenine dinucleotide - reduced + Ammonium  (cytosol)

3. Valine transaminase, EC 2.6.1.6
   2-Oxoglutarate + L-Valine ⇌ 3-Methyl-2-oxobutanoate + L-Glutamate  (cytosol)
   Genes: WP_041178635.1

4. Valine dehydrogenase, EC 1.4.1.23, 1.4.1.9
   H2O + Nicotinamide adenine dinucleotide + L-Valine ⇌ 3-Methyl-2-oxobutanoate + H+ + Nicotinamide adenine dinucleotide - reduced + Ammonium  (cytosol)

Subsystem: Valine, leucine, and isoleucine metabolism